One subsystem of Path2Models BMID000000141209, a genome-scale metabolic model of Streptococcus gallolyticus (strain ATCC BAA-2069): 6 reactions and 5 genes.
The model assigns no subsystems; reactions are grouped by the KEGG pathway of their KEGG reaction, so a group may be only a fragment of its pathway. Arrows are two-way because the pipeline did not curate directions.

1. R04951, EC 3.4.11.1, 3.4.11.2, 3.4.11.23, 3.4.13.-
   H2O + R-S-Cysteinylglycine <-> S-alkyl-L-cysteine + glycine  (intracellular)
   Genes: SGGBAA2069_c11310

2. L-cysteinylglycine dipeptidase, EC 3.4.11.1, 3.4.11.2, 3.4.11.23, 3.4.13.-, 3.4.13.18, 3.4.13.3
   H2O + L-cysteinylglycine <-> glycine + L-cysteine zwitterion  (intracellular)
   Genes: SGGBAA2069_c11310

3. L-glutamate:L-cysteine gamma-ligase (ADP-forming), EC 6.3.2.2
   H(+) + L-gamma-glutamyl-L-cysteinate(1-) + ADP + phosphate <-> ATP + L-cysteine zwitterion + L-glutamate  (intracellular)
   Genes: SGGBAA2069_c21330

4. Isocitrate:NADP+ oxidoreductase (decarboxylating), EC 1.1.1.42
   CO(2) + 2-oxoglutarate + NADPH <-> NADP(+) + isocitrate(3-)  (intracellular)
   Genes: SGGBAA2069_c06670

5. glutathione:NADP+ oxidoreductase, EC 1.6.4.2, 1.8.1.7
   H(+) + glutathione disulfide(2-) + NADPH <-> NADP(+) + 2 glutathione  (intracellular)
   Genes: SGGBAA2069_c11400

6. glutathione:hydrogen-peroxide oxidoreductase, EC 1.11.1.9
   hydrogen peroxide + 2 glutathione <-> glutathione disulfide(2-) + 2 H2O  (intracellular)
   Genes: SGGBAA2069_c15410

Genes: SGGBAA2069_c11310, SGGBAA2069_c15410, SGGBAA2069_c06670, SGGBAA2069_c21330, SGGBAA2069_c11400

Subsystem: Glutathione metabolism